EMBL GEMs Acetanaerobacterium elongatum CGMCC 1 5012: Cofactor and Prosthetic Group Biosynthesis
Organism: Acetanaerobacterium elongatum CGMCC 1 5012
66 reactions and 45 genes.
The model file names no subsystems; reactions are grouped by the subsystem or pathway that their identifiers have in BiGG, VMH, KEGG or MetaCyc, so a group may be only a fragment of its pathway.

1. 4-aminobenzoate synthase, EC 4.1.3.38
   4-amino-4-deoxychorismate => 4-Aminobenzoate + H+ + Pyruvate  (cytosol)
   Genes: WP_092638407.1

2. Dihydropteroate synthase, EC 2.5.1.15
   4-Aminobenzoate + 6-hydroxymethyl-dihydropterin pyrophosphate => Dihydropteroate + Diphosphate  (cytosol)

3. Dihydrofolate synthase, EC 6.3.2.17
   ATP + Dihydropteroate + L-Glutamate => ADP + 7,8-Dihydrofolate + H+ + Phosphate  (cytosol)
   Genes: WP_092642489.1

4. Dihydrofolate reductase, EC 1.5.1.3
   7,8-Dihydrofolate + H+ + Nicotinamide adenine dinucleotide phosphate - reduced <=> Nicotinamide adenine dinucleotide phosphate + 5,6,7,8-Tetrahydrofolate  (cytosol)

5. 1-deoxy-D-xylulose 5-phosphate synthase, EC 2.2.1.7
   Glyceraldehyde 3-phosphate + H+ + Pyruvate => CO2 + 1-deoxy-D-xylulose 5-phosphate  (cytosol)
   Genes: WP_092640172.1

6. 1-deoxy-D-xylulose reductoisomerase, EC 1.1.1.267
   1-deoxy-D-xylulose 5-phosphate + H+ + Nicotinamide adenine dinucleotide phosphate - reduced => 2-C-methyl-D-erythritol 4-phosphate + Nicotinamide adenine dinucleotide phosphate  (cytosol)
   Genes: WP_092640586.1

7. 2-C-methyl-D-erythritol 4-phosphate cytidylyltransferase, EC 2.7.7.60
   2-C-methyl-D-erythritol 4-phosphate + CTP + H+ => 4-(cytidine 5'-diphospho)-2-C-methyl-D-erythritol + Diphosphate  (cytosol)
   Genes: WP_092639959.1

8. 4-(cytidine 5'-diphospho)-2-C-methyl-D-erythritol kinase, EC 2.7.1.148
   4-(cytidine 5'-diphospho)-2-C-methyl-D-erythritol + ATP => 2-phospho-4-(cytidine 5'-diphospho)-2-C-methyl-D-erythritol + ADP + H+  (cytosol)
   Genes: WP_092641740.1

9. 2-C-methyl-D-erythritol 2,4-cyclodiphosphate synthase, EC 4.6.1.12
   2-phospho-4-(cytidine 5'-diphospho)-2-C-methyl-D-erythritol => 2-C-methyl-D-erythritol 2,4-cyclodiphosphate + CMP  (cytosol)
   Genes: WP_092639961.1

10. 2C-methyl-D-erythritol 2,4 cyclodiphosphate dehydratase
   2-C-methyl-D-erythritol 2,4-cyclodiphosphate + Nicotinamide adenine dinucleotide - reduced => 1-hydroxy-2-methyl-2-(E)-butenyl 4-diphosphate + H2O + Nicotinamide adenine dinucleotide  (cytosol)
   Genes: WP_092640580.1

11. 1-hydroxy-2-methyl-2-(E)-butenyl 4-diphosphate reductase (dmpp), EC 1.17.1.2
   H+ + 1-hydroxy-2-methyl-2-(E)-butenyl 4-diphosphate + Nicotinamide adenine dinucleotide - reduced => Dimethylallyl diphosphate + H2O + Nicotinamide adenine dinucleotide  (cytosol)
   Genes: WP_092640061.1

12. Dimethylallyltranstransferase, EC 2.5.1.1
   Dimethylallyl diphosphate + Isopentenyl diphosphate => Geranyl diphosphate + Diphosphate  (cytosol)
   Genes: WP_092640176.1

13. Geranyltranstransferase, EC 2.5.1.10
   Geranyl diphosphate + Isopentenyl diphosphate => Farnesyl diphosphate + Diphosphate  (cytosol)
   Genes: WP_092640176.1

14. Octaprenyl pyrophosphate synthase, EC 2.5.1.90
   Farnesyl diphosphate + 5 Isopentenyl diphosphate => All-trans-Octaprenyl diphosphate + 5 Diphosphate  (cytosol)

15. 1,4-dihydroxy-2-naphthoate octaprenyltransferase
   1,4-Dihydroxy-2-naphthoate + All-trans-Octaprenyl diphosphate => 2-Demethylmenaquinone 8 + CO2 + H+ + Diphosphate  (cytosol)

16. Undecaprenyl diphosphate synthase, EC 2.5.1, 2.5.1.31, 2.5.1.
   Farnesyl diphosphate + 8 Isopentenyl diphosphate => 8 Diphosphate + Undecaprenyl diphosphate  (cytosol)
   Genes: WP_092640592.1

17. 1-hydroxy-2-methyl-2-(E)-butenyl 4-diphosphate reductase (ipdp), EC 1.17.1.2
   H+ + 1-hydroxy-2-methyl-2-(E)-butenyl 4-diphosphate + Nicotinamide adenine dinucleotide - reduced => H2O + Isopentenyl diphosphate + Nicotinamide adenine dinucleotide  (cytosol)
   Genes: WP_092640061.1

18. Thiazole phosphate synthesis
   ATP + L-Cysteine + 1-deoxy-D-xylulose 5-phosphate + L-Tyrosine => 4-Methyl-5-(2-phosphoethyl)-thiazole + L-Alanine + AMP + CO2 + H+ + H2O + Diphosphate + 4-Hydroxy-benzyl alcohol  (cytosol)
   Genes: WP_092639592.1 or (WP_092638581.1 and WP_092640924.1)

19. Thiamine-phosphate diphosphorylase, EC 2.5.1.3
   2-Methyl-4-amino-5-hydroxymethylpyrimidine diphosphate + 4-Methyl-5-(2-phosphoethyl)-thiazole + H+ => Diphosphate + Thiamin monophosphate  (cytosol)

20. Thiamine-phosphate kinase, EC 2.7.4.16
   ATP + Thiamin monophosphate => ADP + Thiamine diphosphate  (cytosol)

21. Biotin synthase, EC 2.8.1.6
   Dethiobiotin + 2 Sulfur <=> Biotin + Hydrogen sulfide  (cytosol)
   Genes: WP_092639594.1

22. Erythrose 4-phosphate dehydrogenase, EC 1.2.1.72
   D-Erythrose 4-phosphate + H2O + Nicotinamide adenine dinucleotide <=> 4-Phospho-D-erythronate + 2 H+ + Nicotinamide adenine dinucleotide - reduced  (cytosol)
   Genes: WP_092640933.1

23. Erythronate 4-phosphate (4per) dehydrogenase, EC 1.1.1.290
   4-Phospho-D-erythronate + Nicotinamide adenine dinucleotide <=> H+ + Nicotinamide adenine dinucleotide - reduced + 2-Oxo-3-hydroxy-4-phosphobutanoate  (cytosol)

24. O-Phospho-4-hydroxy-L-threonine:2-oxoglutarate aminotransferase, EC 2.6.1.52
   L-Glutamate + 2-Oxo-3-hydroxy-4-phosphobutanoate <=> 2-Oxoglutarate + O-Phospho-4-hydroxy-L-threonine  (cytosol)
   Genes: WP_092639529.1

25. 4-Hydroxy-L-threonine synthase, EC 4.2.3.1
   H2O + O-Phospho-4-hydroxy-L-threonine => 4-Hydroxy-L-threonine + Phosphate  (cytosol)
   Genes: WP_092640437.1

26. 4-Hydroxy-L-threonine kinase, EC 2.7.1
   4-Hydroxy-L-threonine + ATP => ADP + H+ + O-Phospho-4-hydroxy-L-threonine  (cytosol)

27. Glutathione oxidoreductase, EC 1.8.1.7
   Oxidized glutathione + H+ + Nicotinamide adenine dinucleotide phosphate - reduced <=> 2 Reduced glutathione + Nicotinamide adenine dinucleotide phosphate  (cytosol)

28. Formaldehyde glutathione ligase (spontaneous), EC 4.4.1.22
   Formaldehyde + Reduced glutathione <=> Hydroxymethylglutathione  (cytosol)
   Genes: none (spontaneous)

29. Formaldehyde dehydrogenase, EC 1.1.1, 1.1.1.284
   Hydroxymethylglutathione + Nicotinamide adenine dinucleotide <=> S-Formylglutathione + H+ + Nicotinamide adenine dinucleotide - reduced  (cytosol)

30. S-Formylglutathione hydralase, EC 3.1.2.12
   S-Formylglutathione + H2O => Formate + Reduced glutathione + H+  (cytosol)
   Genes: WP_092637639.1 or WP_092637641.1

31. GTP cyclohydrolase I, EC 3.5.4.16
   GTP + H2O => 2-Amino-4-hydroxy-6-(erythro-1,2,3-trihydroxypropyl)dihydropteridine triphosphate + Formate + H+  (cytosol)

32. Dihydroneopterin triphosphate pyrophosphatase, EC 3.6.1.67
   2-Amino-4-hydroxy-6-(erythro-1,2,3-trihydroxypropyl)dihydropteridine triphosphate + H2O => Dihydroneopterin monophosphate + H+ + Diphosphate  (cytosol)
   Genes: WP_092637518.1 or WP_092638877.1 or WP_092641422.1 or WP_092642869.1

33. Dihydroneopterin monophosphate dephosphorylase, EC 3.6.1.-
   Dihydroneopterin monophosphate + H2O => Dihydroneopterin + Phosphate  (cytosol)
   Genes: WP_092641422.1 or WP_092641837.1 or WP_092642869.1

34. Dihydroneopterin aldolase reversible, EC 4.1.2.25
   Dihydroneopterin <=> 6-hydroxymethyl dihydropterin + Glycolaldehyde  (cytosol)
   Genes: WP_092642238.1

35. 6-hydroxymethyl-dihydropterin pyrophosphokinase, EC 2.7.6.3
   6-hydroxymethyl dihydropterin + ATP => 6-hydroxymethyl-dihydropterin pyrophosphate + AMP + H+  (cytosol)

36. GTP diphosphokinase, EC 2.7.6.5
   ATP + GTP => AMP + Guanosine 3'-diphosphate 5'-triphosphate + H+  (cytosol)
   Genes: WP_092639975.1

37. Guanosine 3'-diphosphate 5'-triphosphate 3'-diphosphatase, EC 3.1.7.2
   Guanosine 3'-diphosphate 5'-triphosphate + H2O => GTP + Diphosphate  (cytosol)

38. Hydroxymethylpyrimidine kinase (ATP), EC 2.7.1.49
   4-Amino-5-hydroxymethyl-2-methylpyrimidine + ATP => 4-Amino-2-methyl-5-phosphomethylpyrimidine + ADP + H+  (cytosol)
   Genes: WP_092640093.1

39. Phosphomethylpyrimidine kinase, EC 2.7.4.7
   4-Amino-2-methyl-5-phosphomethylpyrimidine + ATP => 2-Methyl-4-amino-5-hydroxymethylpyrimidine diphosphate + ADP  (cytosol)

40. 2-Methyl-4-amino-5-hydroxymethylpyrimidine diphosphatase
   2-Methyl-4-amino-5-hydroxymethylpyrimidine diphosphate + H2O => 4-Amino-2-methyl-5-phosphomethylpyrimidine + H+ + Phosphate  (cytosol)
   Genes: WP_092638613.1

41. 3-methyl-2-oxobutanoate hydroxymethyltransferase, EC 2.1.2.11
   3-Methyl-2-oxobutanoate + H2O + 5,10-Methylenetetrahydrofolate => 2-Dehydropantoate + 5,6,7,8-Tetrahydrofolate  (cytosol)

42. 2-dehydropantoate 2-reductase, EC 1.1.1.169
   2-Dehydropantoate + H+ + Nicotinamide adenine dinucleotide phosphate - reduced => Nicotinamide adenine dinucleotide phosphate + (R)-Pantoate  (cytosol)
   Genes: WP_092643053.1

43. Pantothenate synthase, EC 6.3.2.1
   Beta-Alanine + ATP + (R)-Pantoate => AMP + H+ + (R)-Pantothenate + Diphosphate  (cytosol)

44. Pantothenate kinase, EC 2.7.1.33
   ATP + (R)-Pantothenate => D-4'-Phosphopantothenate + ADP + H+  (cytosol)
   Genes: WP_092643468.1

45. NAD diphosphatase, EC 3.6.1.9
   H2O + Nicotinamide adenine dinucleotide => AMP + 2 H+ + NMN  (cytosol)
   Genes: WP_092638167.1 or WP_092640227.1

46. Nicotinamide-nucleotide adenylyltransferase, EC 2.7.7.18
   ATP + H+ + NMN => Nicotinamide adenine dinucleotide + Diphosphate  (cytosol)
   Genes: WP_092641797.1

47. NAD kinase, EC 2.7.1.23
   ATP + Nicotinamide adenine dinucleotide => ADP + H+ + Nicotinamide adenine dinucleotide phosphate  (cytosol)
   Genes: WP_092640168.1

48. NAD synthase (nh3), EC 6.3.1.5
   ATP + Deamino-NAD+ + Ammonium => AMP + H+ + Nicotinamide adenine dinucleotide + Diphosphate  (cytosol)
   Genes: WP_092640373.1

49. Nicotinamidase, EC 3.5.1.19
   H2O + Nicotinamide => Nicotinate + Ammonium  (cytosol)
   Genes: WP_092642479.1

50. Naphthoate synthase, EC 4.1.3.36
   O-Succinylbenzoyl-CoA => Coenzyme A + 1,4-Dihydroxy-2-naphthoate  (cytosol)

51. Phosphopantothenoylcysteine decarboxylase, EC 4.1.1.36
   N-((R)-4-Phosphopantothenoyl)-L-cysteine + H+ => CO2 + Pantetheine 4'-phosphate  (cytosol)

52. Pantetheine-phosphate adenylyltransferase, EC 2.7.7.3
   ATP + H+ + Pantetheine 4'-phosphate => Dephospho-CoA + Diphosphate  (cytosol)
   Genes: WP_092637936.1

53. Dephospho-CoA kinase, EC 2.7.1.24
   ATP + Dephospho-CoA => ADP + Coenzyme A + H+  (cytosol)
   Genes: WP_092640271.1

54. Pyridoxamine kinase, EC 2.7.1.35
   ATP + Pyridoxamine => ADP + H+ + Pyridoxamine 5'-phosphate  (cytosol)
   Genes: WP_092640093.1

55. Pyridoxamine 5'-phosphate oxidase, EC 1.4.3.5
   H2O + O2 + Pyridoxamine 5'-phosphate => Hydrogen peroxide + Ammonium + Pyridoxal 5'-phosphate  (cytosol)
   Genes: WP_092643256.1

56. Pyridoxal 5-phosphate phosphatase, EC 3.1.3.74
   H2O + Pyridoxal 5'-phosphate => Phosphate + Pyridoxal  (cytosol)
   Genes: WP_092638613.1

57. Pyridoxal kinase, EC 2.7.1.35
   ATP + Pyridoxal => ADP + H+ + Pyridoxal 5'-phosphate  (cytosol)
   Genes: WP_092640093.1

58. Riboflavin kinase, EC 2.7.1.26
   ATP + Riboflavin => ADP + FMN + H+  (cytosol)
   Genes: WP_092638421.1

59. FMN adenylyltransferase, EC 2.7.7.2
   ATP + FMN + H+ => Flavin adenine dinucleotide oxidized + Diphosphate  (cytosol)
   Genes: WP_092638421.1

60. 5'-deoxyadenosine nuclosidase
   5'-Deoxyadenosine + H2O => 5'-deoxyribose + Adenine  (cytosol)

61. Biotin synthase
   [2Fe-2S] iron-sulfur cluster + S-Adenosyl-L-methionine + Dethiobiotin => [2Fe-1S] desulfurated iron-sulfur cluster + Biotin + 5'-Deoxyadenosine + H+ + L-Methionine  (cytosol)

62. ISC [2Fe-2S] regeneration
   [2Fe-1S] desulfurated iron-sulfur cluster + IscS with bound sulfur + IscU scaffold protein => 4 H+ + IscS sulfur acceptor protein + IscU with bound [2Fe-2S] cluster  (cytosol)
   Genes: (WP_092639160.1 and WP_092640127.1) or (WP_092640127.1 and WP_092640130.1) or (WP_092640127.1 and WP_092640927.1)

63. ISC Cysteine desulfuration
   L-Cysteine + IscS sulfur acceptor protein => L-Alanine + IscS with bound sulfur  (cytosol)
   Genes: WP_092639160.1 or WP_092640130.1 or WP_092640927.1

64. ISC [2Fe-2S] Transfer
   4 H+ + IscU with bound [2Fe-2S] cluster => [2Fe-2S] iron-sulfur cluster + IscU scaffold protein  (cytosol)
   Genes: (WP_092639160.1 and WP_092640127.1) or (WP_092640127.1 and WP_092640130.1)

65. Pyridoxine 5-phosphate phosphatase, EC 3.1.3.74
   H2O + Pyridoxine 5'-phosphate => Phosphate + Pyridoxine  (cytosol)
   Genes: WP_092638613.1

66. Pyridoxine kinase, EC 2.7.1.35
   ATP + Pyridoxine => ADP + H+ + Pyridoxine 5'-phosphate  (cytosol)
   Genes: WP_092640093.1